One subsystem of AGORA2 Escherichia coli KTE186, a genome-scale metabolic model of Escherichia coli KTE186, version 2.01: 18 reactions and 10 genes.

1. Hydrolysis of L-alanyl-L-aspartate, EC 3.4.11.23
   L-alanyl-L-aspartate + Water <=> L-alanine + L-aspartate  (cytosol)
   Genes: (A13I_RS11145 or WP_001018194.1) or A13I_RS12525 or A13I_RS23110 or A13I_RS07335 or A13I_RS10700 or A13I_RS08375 or (A13I_RS22450 or WP_000133524.1) or (A13I_RS12355 or A13I_RS08375)

2. Hydrolysis of L-alanyl-L-glutamine, EC 3.4.11.23
   L-alanyl-L-glutamine + Water <=> L-alanine + L-glutamine  (cytosol)
   Genes: (WP_001018194.1 or A13I_RS11145) or A13I_RS12525 or A13I_RS23110 or A13I_RS07335 or A13I_RS10700 or A13I_RS08375 or (A13I_RS22450 or WP_000133524.1) or (A13I_RS12355 or A13I_RS08375)

3. Hydrolysis of L-alanyl-L-glutamate, EC 3.4.11.23
   L-alanyl-L-glutamate + Water <=> L-alanine + L-glutamate  (cytosol)
   Genes: (WP_001018194.1 or A13I_RS11145) or A13I_RS12525 or A13I_RS23110 or A13I_RS07335 or A13I_RS10700 or A13I_RS08375 or (A13I_RS22450 or WP_000133524.1) or (A13I_RS08375 or A13I_RS12355)

4. Hydrolysis of L-alanylglycine, EC 3.4.11.23
   L-alanylglycine + Water <=> L-alanine + Glycine  (cytosol)
   Genes: (A13I_RS11145 or WP_001018194.1) or A13I_RS12525 or A13I_RS23110 or A13I_RS07335 or A13I_RS10700 or A13I_RS08375 or (A13I_RS22450 or WP_000133524.1) or (A13I_RS12355 or A13I_RS08375)

5. Hydrolysis of L-alanyl-L-histidine, EC 3.4.11.23
   L-alanyl-L-histidine + Water <=> L-alanine + L-histidine  (cytosol)
   Genes: (WP_001018194.1 or A13I_RS11145) or A13I_RS12525 or A13I_RS23110 or A13I_RS07335 or A13I_RS10700 or A13I_RS08375 or (WP_000133524.1 or A13I_RS22450) or (A13I_RS08375 or A13I_RS12355)

6. Hydrolysis of L-alanyl-L-leucine, EC 3.4.11.23
   L-alanyl-L-leucine + Water <=> L-alanine + L-leucine  (cytosol)
   Genes: (WP_001018194.1 or A13I_RS11145) or A13I_RS12525 or A13I_RS23110 or A13I_RS07335 or A13I_RS10700 or A13I_RS08375 or (A13I_RS22450 or WP_000133524.1) or (A13I_RS12355 or A13I_RS08375)

7. Hydrolysis of L-alanyl-L-threonine, EC 3.4.11.23
   L-alanyl-L-threonine + Water <=> L-alanine + L-threonine  (cytosol)
   Genes: (A13I_RS11145 or WP_001018194.1) or A13I_RS12525 or A13I_RS23110 or A13I_RS07335 or A13I_RS10700 or A13I_RS08375 or (WP_000133524.1 or A13I_RS22450) or (A13I_RS12355 or A13I_RS08375)

8. Hydrolysis of L-methionyl-L-alanine, EC 3.4.11.23
   Water + L-methionyl-L-alanine <=> L-alanine + L-methionine  (cytosol)
   Genes: (WP_001018194.1 or A13I_RS11145) or A13I_RS12525 or A13I_RS23110 or A13I_RS07335 or A13I_RS10700 or A13I_RS08375 or (WP_000133524.1 or A13I_RS22450) or (A13I_RS08375 or A13I_RS12355)

9. Hydrolysis of Glycyl-L-methionine, EC 3.4.11.23
   Glycyl-L-methionine + Water <=> Glycine + L-methionine  (cytosol)
   Genes: (A13I_RS11145 or WP_001018194.1) or A13I_RS12525 or A13I_RS23110 or A13I_RS07335 or A13I_RS10700 or A13I_RS08375 or (WP_000133524.1 or A13I_RS22450) or (A13I_RS12355 or A13I_RS08375)

10. Hydrolysis of Glycyl-L-asparagine, EC 3.4.11.23
   Glycyl-L-asparagine + Water <=> L-asparagine + Glycine  (cytosol)
   Genes: (WP_001018194.1 or A13I_RS11145) or A13I_RS12525 or A13I_RS23110 or A13I_RS07335 or A13I_RS10700 or A13I_RS08375 or (WP_000133524.1 or A13I_RS22450) or (A13I_RS12355 or A13I_RS08375)

11. Hydrolysis of Glycyl-L-aspartate, EC 3.4.11.23
   Glycyl-L-aspartate + Water <=> L-aspartate + Glycine  (cytosol)
   Genes: (A13I_RS11145 or WP_001018194.1) or A13I_RS12525 or A13I_RS23110 or A13I_RS07335 or A13I_RS10700 or A13I_RS08375 or (A13I_RS22450 or WP_000133524.1) or (A13I_RS12355 or A13I_RS08375)

12. Hydrolysis of Glycyl-L-glutamine, EC 3.4.11.23
   Glycyl-L-glutamine + Water <=> L-glutamine + Glycine  (cytosol)
   Genes: (A13I_RS11145 or WP_001018194.1) or A13I_RS12525 or A13I_RS23110 or A13I_RS07335 or A13I_RS10700 or A13I_RS08375 or (WP_000133524.1 or A13I_RS22450) or (A13I_RS12355 or A13I_RS08375)

13. Hydrolysis of Glycyl-L-glutamate, EC 3.4.11.23
   Glycyl-L-glutamate + Water <=> L-glutamate + Glycine  (cytosol)
   Genes: (WP_001018194.1 or A13I_RS11145) or A13I_RS12525 or A13I_RS23110 or A13I_RS07335 or A13I_RS10700 or A13I_RS08375 or (WP_000133524.1 or A13I_RS22450) or (A13I_RS08375 or A13I_RS12355)

14. Hydrolysis of Glycylleucine, EC 3.4.11.2
   Glycylleucine + Water <=> Glycine + L-leucine  (cytosol)
   Genes: (WP_001018194.1 or A13I_RS11145) or A13I_RS12525 or A13I_RS23110 or A13I_RS07335 or A13I_RS10700 or A13I_RS08375 or (WP_000133524.1 or A13I_RS22450) or (A13I_RS12355 or A13I_RS08375)

15. Hydrolysis of Glycylphenylalanine, EC 3.4.11.2
   Glycylphenylalanine + Water <=> Glycine + L-phenylalanine  (cytosol)
   Genes: (A13I_RS11145 or WP_001018194.1) or A13I_RS12525 or A13I_RS23110 or A13I_RS07335 or A13I_RS10700 or A13I_RS08375 or (A13I_RS22450 or WP_000133524.1) or (A13I_RS12355 or A13I_RS08375)

16. Hydrolysis of Prolylglycine, EC 3.4.13.18
   Glycylproline + Water <=> Glycine + L-proline  (cytosol)
   Genes: (A13I_RS11145 or WP_001018194.1) or A13I_RS12525 or A13I_RS23110 or A13I_RS07335 or A13I_RS10700 or A13I_RS08375 or (WP_000133524.1 or A13I_RS22450) or (A13I_RS08375 or A13I_RS12355)

17. Hydrolysis of Glycyl-L-tyrosine, EC 3.4.11.23
   Glycyl-L-tyrosine + Water <=> Glycine + L-tyrosine  (cytosol)
   Genes: (WP_001018194.1 or A13I_RS11145) or A13I_RS12525 or A13I_RS23110 or A13I_RS07335 or A13I_RS10700 or A13I_RS08375 or (WP_000133524.1 or A13I_RS22450) or (A13I_RS08375 or A13I_RS12355)

18. Gly-Cys aminopeptidase
   Gly-Cys + Water => L-cysteine + Glycine  (cytosol)
   Genes: (WP_001018194.1 or A13I_RS11145) or A13I_RS12525 or A13I_RS23110 or A13I_RS07335 or A13I_RS10700 or A13I_RS08375 or (A13I_RS22450 or WP_000133524.1) or (A13I_RS08375 or A13I_RS12355)

Genes: A13I_RS11145, WP_001018194.1, A13I_RS12525, A13I_RS23110, A13I_RS07335, A13I_RS10700, A13I_RS08375, A13I_RS22450, WP_000133524.1, A13I_RS12355

Subsystem: Peptide metabolism